One subsystem of C_difficile_630 (cumbof/muODE), a genome-scale metabolic model of an organism or community that the file does not name: 4 reactions and 3 genes.

- H2O + 2-iminiopropanoate -> Pyruvate + NH3 in the cytosol. 2-iminopropanoate deaminase (EC 3.5.99.10), no gene assigned.
- L-Serine -> Pyruvate + NH3 in the cytosol. L-serine ammonia-lyase (EC 4.3.1.19), encoded by NC_009089_1_2606. KEGG R00220, R00223; MetaNetX MNXR104339.
- H2O + Glycine + 5-10-Methylenetetrahydrofolate <-> L-Serine + Tetrahydrofolate in the cytosol. 5,10-Methylenetetrahydrofolate:glycine hydroxymethyltransferase (EC 2.1.2.1), encoded by NC_009089_1_2821 or NC_009089_1_2931. KEGG R00945; MetaNetX MNXR100142.
- L-Serine + H4MPT -> H2O + Glycine + 5,10-Methylenetetrahydromethanopterin in the cytosol. 5,10-methylenetetrahydromethanopterin:glycine hydroxymethyltransferase (EC 2.1.2.1), encoded by NC_009089_1_2821 or NC_009089_1_2931. Closed in the default model.

Genes: NC_009089_1_2606, NC_009089_1_2821, NC_009089_1_2931

Subsystem: glycine betaine degradation III